A KEGG organism pathway
Organism: Streptococcus suis BM407 (serotype 2) (Prokaryotes > Bacteria > Bacilli > Streptococcus)
Genes are placed on KEGG's reference pathway by orthology. The organism may not use every step.
Only part of this genome's gene assignments is listed here.

## Reactions
- 1-Acyl-sn-glycerol 3-phosphate => Phosphatidate. Phosphatidate + CoA <=> 1-Acyl-sn-glycerol 3-phosphate + Acyl-CoA (R02241, EC 2.3.1.51). Catalysed by 1-acyl-sn-glycerol-3-phosphate acyltransferase: SSUBM407_1215.
- Glycerol => sn-Glycerol 3-phosphate. ATP + Glycerol <=> ADP + sn-Glycerol 3-phosphate (R00847, EC 2.7.1.30). Catalysed by glycerol kinase: glpK (SSUBM407_1156).
- Acyl phosphate + sn-Glycerol 3-phosphate => 1-Acyl-sn-glycerol 3-phosphate. Acyl phosphate + sn-Glycerol 3-phosphate <=> 1-Acyl-sn-glycerol 3-phosphate + Orthophosphate (R12241, EC 2.3.1.275). Catalysed by acyl phosphate:glycerol-3-phosphate acyltransferase: SSUBM407_1124.
- 1,2-Diacyl-sn-glycerol => Phosphatidate. ATP + 1,2-Diacyl-sn-glycerol <=> ADP + Phosphatidate (R02240, EC 2.7.1.107). Catalysed by diacylglycerol kinase (ATP): yegS (SSUBM407_0765).
- Diglucosyldiacylglycerol => Glycerophosphoglycoglycerolipid. Phosphatidylglycerol + Diglucosyldiacylglycerol <=> 1,2-Diacyl-sn-glycerol + Glycerophosphoglycoglycerolipid (R05081, EC 2.7.8.20). Catalysed by lipoteichoic acid synthase: SSUBM407_0687.
- Digalactosyl-diacylglycerol => 1,2-Diacyl-3-beta-D-galactosyl-sn-glycerol. Digalactosyl-diacylglycerol + H2O <=> 1,2-Diacyl-3-beta-D-galactosyl-sn-glycerol + D-Galactose (R04470, EC 3.2.1.22). Catalysed by alpha-galactosidase: SSUBM407_0162, aga (SSUBM407_1450).
- 1,2-Diacyl-sn-glycerol => 1,2-Diacyl-3-alpha-D-glucosyl-sn-glycerol. UDP-glucose + 1,2-Diacyl-sn-glycerol <=> UDP + 1,2-Diacyl-3-alpha-D-glucosyl-sn-glycerol (R10850, EC 2.4.1.337). Catalysed by 1,2-diacylglycerol 3-alpha-glucosyltransferase: SSUBM407_0590.
- 1,2-Diacyl-3-alpha-D-glucosyl-sn-glycerol => alpha-Kojibiosyldiacylglycerol. UDP-glucose + 1,2-Diacyl-3-alpha-D-glucosyl-sn-glycerol <=> UDP + alpha-Kojibiosyldiacylglycerol (R05164, EC 2.4.1.208). Catalysed by 1,2-diacylglycerol-3-alpha-glucose alpha-1,2-glucosyltransferase: SSUBM407_0589.
- alpha-Kojibiosyldiacylglycerol => Glycerophosphoglycoglycerolipid. Phosphatidylglycerol + alpha-Kojibiosyldiacylglycerol <=> 1,2-Diacyl-sn-glycerol + Glycerophosphoglycoglycerolipid (R10849, EC 2.7.8.20). Catalysed by lipoteichoic acid synthase: SSUBM407_0687.
- Glycerol <=> Glycerone. Glycerol + NAD+ <=> Glycerone + NADH + H+ (R01034, EC 1.1.1.6). Catalysed by glycerol dehydrogenase: gldA (SSUBM407_1161).
- Glycerone => Glycerone phosphate. Phosphoenolpyruvate + Glycerone <=> Pyruvate + Glycerone phosphate (R01012, EC 2.7.1.121). Catalysed by phosphoenolpyruvate---glycerone phosphotransferase subunit DhaK: SSUBM407_1819; phosphoenolpyruvate---glycerone phosphotransferase subunit DhaL: SSUBM407_1820; phosphoenolpyruvate---glycerone phosphotransferase subunit DhaM: SSUBM407_1821.
- D-Glycerate => 2-Phospho-D-glycerate. D-Glycerate + ATP <=> 2-Phospho-D-glycerate + ADP (R08572, EC 2.7.1.165). Catalysed by glycerate 2-kinase: SSUBM407_1399.
- Acyl-[acyl-carrier protein] => Acyl phosphate. Acyl-[acyl-carrier protein] + Orthophosphate <=> Acyl phosphate + Acyl-carrier protein (R12240, EC 2.3.1.274). Catalysed by phosphate acyltransferase: plsX (SSUBM407_0023).

This pathway is Glycerolipid metabolism - Streptococcus suis BM407 (serotype 2).
KEGG pathway ssb00561
Class: Metabolism > Lipid metabolism
